Amino sugar and nucleotide sugar metabolism in Escherichia coli (strain K12 / MC4100 / BW2952)
Subsystem of Path2Models BMID000000140983, a genome-scale metabolic model of Escherichia coli (strain K12 / MC4100 / BW2952). It holds 48 reactions and 69 genes.
The model assigns no subsystems; reactions are grouped by the KEGG pathway of their KEGG reaction, so a group may be only a fragment of its pathway. Arrows are two-way because the pipeline did not curate directions.

- H(+) + GDP-4-dehydro-6-deoxy-alpha-D-mannose(2-) + NADPH <=> GDP-beta-L-fucose(2-) + NADP(+) in the intracellular. GDP-L-fucose:NADP+ 4-oxidoreductase (3,5-epimerizing) (EC 1.1.1.271), encoded by BWG_1842.
- H(+) + UDP-N-acetyl-3-O-(1-carboxylatovinyl)-alpha-D-glucosamine + NADPH <=> NADP(+) + UDP-N-acetyl-alpha-D-muramate in the intracellular. UDP-N-acetylmuramate:NADP+ oxidoreductase (EC 1.1.1.158), encoded by BWG_3636 or MetaCyc_GI18_3789_MONOMER.
- H(+) + NADH(2-) + UDP-N-acetyl-3-O-(1-carboxylatovinyl)-alpha-D-glucosamine <=> UDP-N-acetyl-alpha-D-muramate + NAD(+) in the intracellular. UDP-N-acetylmuramate:NADP+ oxidoreductase (EC 1.1.1.158), encoded by BWG_3636.
- H2O + UDP-D-glucose(2-) + 2 NAD(+) <=> 3 H(+) + 2 NADH(2-) + UDP-alpha-D-glucuronate(3-) in the intracellular. UDP-glucose:NAD+ 6-oxidoreductase (EC 1.1.1.22), encoded by BWG_1819 or MetaCyc_GI18_1883_MONOMER.
- H2O + 2 NAD(+) + UDP-N-acetyl-alpha-D-mannosamine <=> 3 H(+) + 2 NADH(2-) + UDP-N-acetyl-alpha-D-mannosaminouronate in the intracellular. UDP-N-acetyl-D-mannosamine:NAD+ 1-oxidoreductase (EC 1.1.1.336), encoded by BWG_3469.
- NAD(+) + UDP-alpha-D-glucuronate(3-) <=> NADH(2-) + CO(2) + UDP-beta-L-threo-pentopyranos-4-ulose(2-) in the intracellular. R07658 (EC 1.1.1.305), encoded by BWG_2028 or MetaCyc_GI18_2098_MONOMER.
- UDP-4-amino-4-deoxy-beta-L-arabinose + 2-oxoglutarate <=> UDP-beta-L-threo-pentopyranos-4-ulose(2-) + L-glutamate in the intracellular. R07659 (EC 2.6.1.87), encoded by BWG_2026 or MetaCyc_GI18_2096_MONOMER.
- L-glutamine zwitterion + beta-D-fructofuranose 6-phosphate(2-) <=> 2-ammonio-2-deoxy-D-glucopyranose 6-phosphate(1-) + L-glutamate in the intracellular. L-glutamine:D-fructose-6-phosphate isomerase (deaminating) (EC 2.6.1.16), encoded by BWG_3420 or BWG_0538 or BWG_0968 or MetaCyc_GI18_3551_MONOMER.
- H2O + 2-ammonio-2-deoxy-D-glucopyranose 6-phosphate(1-) <=> NH4(+) + beta-D-fructofuranose 6-phosphate(2-) in the intracellular. D-glucosamine-6-phosphate aminohydrolase (ketol isomerizing) (EC 3.5.99.6), encoded by BWG_0538 or BWG_0968 or BWG_3420 or MetaCyc_GI18_561_MONOMER.
- beta-D-fructofuranose 6-phosphate(2-) <=> alpha-D-glucose 6-phosphate(2-) in the intracellular. alpha-D-Glucose 6-phosphate ketol-isomerase (EC 5.3.1.9), encoded by BWG_3681 or MetaCyc_GI18_3842_MONOMER.
- 2 H(+) + alpha-D-glucose 6-phosphate(2-) + Protein histidine <=> D-glucopyranose + Protein N(pi)-phospho-L-histidine in the intracellular. Protein-N(pai)-phosphohistidine:sugar N(pai)-phosphotransferase (EC 2.7.1.69), encoded by BWG_0949 or BWG_1435 or BWG_2179.
- 2 H(+) + D-mannopyranose 6-phosphate(2-) + Protein histidine <=> D-mannopyranose + Protein N(pi)-phospho-L-histidine in the intracellular. Protein-N(pai)-phosphohistidine:sugar N(pai)-phosphotransferase (EC 2.7.1.69), encoded by BWG_1630 or BWG_1631 or BWG_1632.
- 2 H(+) + N-acetyl-beta-muramate 6-phosphate + Protein histidine <=> N-acetylmuramate + Protein N(pi)-phospho-L-histidine in the intracellular. Protein-N(pai)-phosphohistidine:sugar N(pai)-phosphotransferase (EC 2.7.1.69), encoded by BWG_2179 or BWG_2191.
- 2 H(+) + N-acetyl-D-glucosamine 6-phosphate + Protein histidine <=> N-acetyl-D-glucosamine + Protein N(pi)-phospho-L-histidine in the intracellular. Protein-N(pai)-phosphohistidine:sugar N(pai)-phosphotransferase (EC 2.7.1.69), encoded by BWG_0539.
- H(+) + N-acetyl-D-glucosamine 6-phosphate + ADP <=> N-acetyl-D-glucosamine + ATP in the intracellular. D-Mannitol:NAD+ 2-oxidoreductase (EC 2.7.1.59), encoded by BWG_0967.
- N,N'-diacetylchitobiose + H2O <=> 2 N-acetyl-D-glucosamine in the intracellular. chitobiose N-acetylglucosaminohydrolase (EC 3.2.1.52), encoded by BWG_0955 or MetaCyc_GI18_992_MONOMER.
- H2O + chitin <=> N-acetyl-D-glucosamine + chitin in the intracellular. D-Mannitol:NAD+ 2-oxidoreductase (EC 3.2.1.14), encoded by BWG_3029.
- H2O + chitin <=> N-acetyl-D-glucosaminide + chitin in the intracellular. [1,4-(N-Acetyl-beta-D-glucosaminyl)]n glycanohydrolase (EC 3.2.1.14), encoded by BWG_3029.
- H(+) + D-mannopyranose 6-phosphate(2-) + ADP <=> D-mannopyranose + ATP in the intracellular. ATP:D-mannose 6-phosphotransferase (EC 2.7.1.1, 2.7.1.7), encoded by BWG_1630 or BWG_1631 or BWG_1632.
- alpha-D-glucose 6-phosphate(2-) <=> alpha-D-glucose 1-phosphate(2-) in the intracellular. alpha-D-Glucose 1-phosphate 1,6-phosphomutase (EC 5.4.2.10, 5.4.2.2, 5.4.2.5, 5.4.2.6, 5.4.2.8), encoded by BWG_0549 or MetaCyc_GI18_572_MONOMER.
- H(+) + diphosphate(3-) + UDP-D-glucose(2-) <=> H(+) + UTP (3-) + alpha-D-glucose 1-phosphate(2-) in the intracellular. UTP:alpha-D-glucose-1-phosphate uridylyltransferase (EC 2.7.7.9), encoded by BWG_1063 or BWG_1832 or MetaCyc_GI18_1106_MONOMER or MetaCyc_GI18_1896_MONOMER.
- alpha-D-galactose 1-phosphate(2-) + UDP-D-glucose(2-) <=> alpha-D-glucose 1-phosphate(2-) + UDP-alpha-D-galactose in the intracellular. UDP-glucose:alpha-D-galactose-1-phosphate uridylyltransferase (EC 2.7.7.12), encoded by BWG_0610 or MetaCyc_GI18_641_MONOMER.
- H(+) + ATP + alpha-D-glucose 1-phosphate(2-) <=> diphosphate(3-) + ADP-D-glucose in the intracellular. ATP:alpha-D-glucose-1-phosphate adenylyltransferase (EC 2.7.7.27), encoded by BWG_3122 or MetaCyc_GI18_3246_MONOMER.
- H(+) + GTP + alpha-D-mannose 1-phosphate(2-) <=> diphosphate(3-) + GDP-alpha-D-mannose in the intracellular. GTP:alpha-D-mannose-1-phosphate guanylyltransferase (EC 2.7.7.13), encoded by BWG_1839 or MetaCyc_GI18_1903_MONOMER.
- H2O + GDP-4-dehydro-6-deoxy-alpha-D-mannose(2-) <=> GDP-alpha-D-mannose in the intracellular. GDP-mannose 4,6-hydro-lyase (GDP-4-dehydro-6-deoxy-D-mannose-forming) (EC 4.2.1.47), encoded by BWG_1843.
- H(+) + GDP-alpha-D-mannose + phosphate <=> H(+) + GDP(2-) + alpha-D-mannose 1-phosphate(2-) in the intracellular. GDP:D-mannose-1-phosphate guanylyltransferase (EC 2.7.7.22), encoded by BWG_1839.
- alpha-D-mannose 1-phosphate(2-) <=> D-mannopyranose 6-phosphate(2-) in the intracellular. D-mannose 6-phosphate 1,6-phosphomutase (EC 5.4.2.8), encoded by BWG_1838 or MetaCyc_GI18_1902_MONOMER.
- beta-D-fructofuranose 6-phosphate(2-) <=> D-mannopyranose 6-phosphate(2-) in the intracellular. D-mannose-6-phosphate aldose-ketose-isomerase (EC 5.3.1.8), encoded by BWG_1428 or MetaCyc_GI18_1474_MONOMER.
- H(+) + diphosphate(3-) + UDP-N-acetyl-alpha-D-glucosamine(2-) <=> H(+) + UTP (3-) + N-acetyl-alpha-D-glucosamine 1-phosphate(2-) in the intracellular. UTP:N-acetyl-alpha-D-glucosamine-1-phosphate uridylyltransferase (EC 2.7.7.23), encoded by BWG_3421 or MetaCyc_GI18_3552_MONOMER.
- H(+) + CoA + N-acetyl-alpha-D-glucosamine 1-phosphate(2-) <=> acetyl-CoA(4-) + alpha-D-glucosamine 1-phosphate(1-) in the intracellular. Acetyl-CoA:D-glucosamine-1-phosphate N-acetyltransferase (EC 2.3.1.157), encoded by BWG_3421 or MetaCyc_GI18_3552_MONOMER.
- H(+) + CoA + N-acetyl-D-glucosamine 6-phosphate <=> acetyl-CoA(4-) + 2-ammonio-2-deoxy-D-glucopyranose 6-phosphate(1-) in the intracellular. acetyl-CoA:D-glucosamine-6-phosphate N-acetyltransferase (EC 2.3.1.4), encoded by BWG_0537.
- H2O + N-acetyl-D-glucosamine 6-phosphate <=> acetate + 2-ammonio-2-deoxy-D-glucopyranose 6-phosphate(1-) in the intracellular. N-Acetyl-D-glucosamine-6-phosphate amidohydrolase (EC 3.5.1.25), encoded by BWG_0537 or MetaCyc_GI18_560_MONOMER.
- alpha-D-glucosamine 1-phosphate(1-) <=> 2-ammonio-2-deoxy-D-glucopyranose 6-phosphate(1-) in the intracellular. D-Glucosamine 1-phosphate 1,6-phosphomutase (EC 5.4.2.10, 5.4.2.2), encoded by BWG_2878 or MetaCyc_GI18_2994_MONOMER.
- H(+) + diphosphate(3-) + UDP-alpha-D-galactose <=> H(+) + UTP (3-) + alpha-D-galactose 1-phosphate(2-) in the intracellular. UTP:alpha-D-galactose-1-phosphate uridylyltransferase (EC 2.7.7.10), encoded by BWG_0610 or MetaCyc_GI18_641_MONOMER.
- H(+) + alpha-D-galactose 1-phosphate(2-) + ADP <=> ATP + D-galactopyranose in the intracellular. ATP:D-galactose 1-phosphotransferase (EC 2.7.1.6), encoded by BWG_0609.
- UDP-D-glucose(2-) <=> UDP-alpha-D-galactose in the intracellular. UDP-glucose 4-epimerase (EC 5.1.3.2), encoded by BWG_0611 or MetaCyc_GI18_642_MONOMER.
- H(+) + alpha-D-glucose 6-phosphate(2-) + ADP <=> ATP + alpha-D-glucose in the intracellular. ATP:alpha-D-glucose 6-phosphotransferase (EC 2.7.1.1, 2.7.1.2), encoded by BWG_2156.
- an oligophosphate + alpha-D-glucose <=> an oligophosphate + alpha-D-glucose 6-phosphate(2-) in the intracellular. Polyphosphate:D-glucose 6-phosphotransferase (EC 2.7.1.63), encoded by BWG_2156.
- H(+) + ADP + beta-D-fructofuranose 6-phosphate(2-) <=> beta-D-fructofuranose + ATP in the intracellular. ATP:D-fructose 6-phosphotransferase (EC 2.7.1.1, 2.7.1.4), encoded by BWG_0277 or MetaCyc_GI18_289_MONOMER.
- H2O + UDP-N-acetyl-alpha-D-glucosamine(2-) <=> H(+) + UDP + N-acetyl-alpha-D-mannosamine in the intracellular. UDP-N-acetyl-D-glucosamine 2-epimerase (EC 3.2.1.-, 3.2.1.183, 5.1.3.14), encoded by BWG_3468 or MetaCyc_GI18_3605_MONOMER.
- H(+) + N-acetyl-D-mannosamine-6-phosphate + ADP <=> ATP + N-acetyl-alpha-D-mannosamine in the intracellular. ATP:N-acyl-D-mannosamine 6-phosphotransferase (EC 2.7.1.59, 2.7.1.60), encoded by BWG_2923.
- pyruvate + N-acetyl-alpha-D-mannosamine <=> N-acetylneuraminate in the intracellular. D-Mannitol:NAD+ 2-oxidoreductase (EC 4.1.3.3), encoded by BWG_2926.
- H(+) + UDP-4-deoxy-4-formamido-beta-L-arabinose + (6S)-5,6,7,8-tetrahydrofolate <=> UDP-4-amino-4-deoxy-beta-L-arabinose + 10-formyltetrahydrofolate(2-) in the intracellular. R07660 (EC 2.1.2.13), encoded by BWG_2028 or MetaCyc_GI18_2098_MONOMER.
- UDP-4-deoxy-4-formamido-beta-L-arabinose + ditrans,octacis-undecaprenyl phosphate <=> 4-deoxy-4-formamido-alpha-L-arabinopyranosyl di-trans,octa-cis-undecaprenyl phosphate + UDP in the intracellular. UDP-4-deoxy-4-formamido-L-arabinose:undecaprenyl-phosphate 4-deoxy-4-formamido-L-arabinosyltransferase (EC 2.4.2.-, 2.7.8.30, 2.7.8.-), encoded by BWG_2027.
- UDP-N-acetyl-alpha-D-glucosamine(2-) <=> UDP-N-acetyl-alpha-D-mannosamine in the intracellular. UDP-N-acetyl-D-glucosamine 2-epimerase (EC 5.1.3.14), encoded by BWG_3468 or MetaCyc_GI18_3605_MONOMER.
- UDP-N-acetyl-alpha-D-glucosamine(2-) + phosphoenolpyruvate <=> UDP-N-acetyl-3-O-(1-carboxylatovinyl)-alpha-D-glucosamine + phosphate in the intracellular. Phosphoenolpyruvate:UDP-N-acetyl-D-glucosamine 1-carboxyvinyl-transferase (EC 2.5.1.7), encoded by BWG_2891 or MetaCyc_GI18_3007_MONOMER.
- N-acetyl-D-glucosamine 6-phosphate <=> N-acetyl-D-mannosamine-6-phosphate in the intracellular. N-Acetyl-D-glucosamine 6-phosphate 2-epimerase (EC 5.1.3.9), encoded by BWG_2924 or MetaCyc_GI18_3041_MONOMER.
- (R)-lactate + N-acetyl-D-glucosamine 6-phosphate <=> N-acetyl-beta-muramate 6-phosphate + H2O in the intracellular. N-acetylmuramate 6-phosphate hydro-lyase (N-acetyl-D-glucosamine 6-phosphate forming) (EC 4.2.1.126), encoded by BWG_2190 or MetaCyc_GI18_2268_MONOMER.